One subsystem of Path2Models BMID000000140311, a genome-scale metabolic model of Methanothermus fervidus (strain ATCC 43054 / DSM 2088 / JCM 10308 / V24 S): 1 reaction and 3 genes.
The model assigns no subsystems; reactions are grouped by the KEGG pathway of their KEGG reaction, so a group may be only a fragment of its pathway. Arrows are two-way because the pipeline did not curate directions.

1. (1S,2R)-1-C-(indol-3-yl)glycerol 3-phosphate D-glyceraldehyde-3-phosphate-lyase, EC 4.1.2.8, 4.2.1.20
   indole + D-glyceraldehyde 3-phosphate <=> (1S,2R)-1-C-(indol-3-yl)glycerol 3-phosphate(2-)  (intracellular)
   Genes: trpA [Mfer_0093] or MetaCyc_GC24_102_MONOMER or MetaCyc_GC24_103_MONOMER
   KEGG R02340

Genes: trpA, MetaCyc_GC24_102_MONOMER, MetaCyc_GC24_103_MONOMER

Subsystem: Benzoxazinoid biosynthesis